bin32.mdl (vicru93/Community-scale-metabolic-modelling-in-AD): Exchange and demand reactions
Organism: an organism or community that the file does not name
101 reactions.

Boundary reactions, extracellular space, both ways: Ala-Gln; Fe-enterochlin; K+; L-Tyrosine; Na+; gly-pro-L; Cbl; Methanol; Cytosine; Uracil; Glycerol-3-phosphate; Calomide; 4-Hydroxybenzoate; Gly-Gln; H2; Gly-Met; Allantoin; Zn2+; gly-asn-L; Pyruvate; ala-L-asp-L; L-Isoleucine; Co2+; Ca2+; Sulfate; Gly-Leu; gly-asp-L; Acetaldehyde; Ursin; Hg2+; TRHL; N-Acetyl-D-glucosamine; NADP; Cys-Gly; H2S; Cu2+; H2O; Nitrite; Enterobactin; Folate; D-Mannitol; Cl-; chromate; Tetrathionate; Sulfite; Ala-Leu; AMP; NH3; L-alanylglycine; Phosphate; GLUM; gly-glu-L; Pb; S-Adenosyl-L-methionine; Formate; H2S2O3; ala-L-Thr-L; Ethanol; Salicin; Putrescine; Acetate; Gly-Phe; CO2; Molybdate; Chorismate; Gly-Tyr; (R)-1,2-Propanediol; H+; Spermidine; CoA; Vitamin B12; Cd2+; GSH; ala-L-glu-L; L-Leucine; L-Homoserine; L-Tryptophan; L-Valine; Gly-Cys; Butyrate; Riboflavin; Maltose; Citrate; O2; Dulcose; met-L-ala-L; Thiamin; D-Fructose; Ala-His; Melibiose; D-Lactate; D-Glucose; fe3; D-Mannose; Mn2+; 5-Aminolevulinate; Mg; Fe2+; Sucrose.

Boundary reactions, cytosol, leaves the system: Biomass; glycogen(n-1).